One subsystem of v4.1.2 (Halion1/dFBA-Y.lipo), a genome-scale metabolic model of Yarrowia lipolytica: 30 reactions and 20 genes.

1. 5'-nucleotidase (CMP), EC 3.1.3.-
   CMP + H2O -> cytidine + phosphate  (cytoplasm)
   Genes: YALI0F26785g
   Evidence: PMID 11934891, 23670538
   KEGG R00511
   Note: Reaction included due to orthology and bidirectional BLAST with S. cerevisiae gene, added by getModelFromHomology

2. 5'-nucleotidase (IMP), EC 3.1.3.99
   H2O + IMP -> inosine + phosphate  (cytoplasm)
   Genes: YALI0E11913g
   Evidence: PMID 12735798
   KEGG R01126
   Note: Reaction included due to orthology and bidirectional BLAST with S. cerevisiae gene, added by getModelFromHomology

3. inosine phosphorylase, EC 2.4.2.1
   inosine + phosphate <-> alpha-D-ribose 1-phosphate + hypoxanthine  (cytoplasm)
   Genes: YALI0F30129g
   Evidence: PMID 23670538
   Note: Reaction included due to orthology and bidirectional BLAST with S. cerevisiae gene, added by getModelFromHomology

4. guanosine phosphorylase, EC 2.4.2.1
   guanosine + phosphate <-> alpha-D-ribose 1-phosphate + guanine  (cytoplasm)
   Genes: YALI0F30129g
   Evidence: PMID 23670538
   Note: Reaction included due to orthology and bidirectional BLAST with S. cerevisiae gene, added by getModelFromHomology

5. purine-nucleoside phosphorylase (nicotinate), EC 2.4.2.1
   phosphate + nicotinate D-ribonucleoside <-> alpha-D-ribose 1-phosphate + H+ + nicotinate  (cytoplasm)
   Genes: YALI0F30129g
   Note: Reaction curated by previous model reconstruction (iNL895, iYL619_PCP, etc.)

6. NAPRtase, EC 6.3.4.21
   H+ + nicotinate + PRPP -> diphosphate + nicotinic acid D-ribonucleotide  (cytoplasm)
   Genes: YALI0B00220g
   KEGG R01724
   Note: Reaction included due to orthology and bidirectional BLAST with S. cerevisiae gene, added by getModelFromHomology

7. nicotinate-nucleotide adenylyltransferase, EC 2.7.7.1, 2.7.7.18
   ATP + H+ + nicotinic acid D-ribonucleotide -> deamido-NAD(+) + diphosphate  (cytoplasm)
   Genes: YALI0E25652g
   Evidence: PMID 15078171
   KEGG R03005
   Note: Reaction included due to orthology and bidirectional BLAST with S. cerevisiae gene, added by getModelFromHomology

8. NAD synthase, EC 6.3.5.1
   ATP + deamido-NAD(+) + H2O + L-glutamine -> AMP + diphosphate + H+ + L-glutamate + NAD  (cytoplasm)
   Genes: YALI0A20108g
   Evidence: PMID 12771147
   Note: Reaction included due to orthology and bidirectional BLAST with S. cerevisiae gene, added by getModelFromHomology

9. 5'-nucleotidase (UMP), EC 3.1.3.-
   H2O + UMP -> phosphate + uridine  (cytoplasm)
   Genes: YALI0F26785g
   Evidence: PMID 11934891, 23670538
   KEGG R00963
   Note: Reaction included due to orthology and bidirectional BLAST with S. cerevisiae gene, added by getModelFromHomology

10. uridine hydrolase, EC 3.2.2.3
   H2O + uridine -> D-ribose + uracil  (cytoplasm)
   Genes: YALI0F03597g
   Evidence: PMID 23670538
   Note: Reaction included due to orthology and bidirectional BLAST with S. cerevisiae gene, added by getModelFromHomology

11. NAD diphosphatase, EC 3.6.1.22
   H2O + NAD -> AMP + 2 H+ + NMN  (peroxisome)
   Genes: YALI0F08283g
   Note: Reaction included due to orthology with S. cerevisiae gene, added by getModelFromHomology

12. NAD kinase, EC 2.7.1.23, 2.7.1.86
   ATP + NAD -> ADP + H+ + NADP(+)  (cytoplasm)
   Genes: YALI0E23991g or YALI0E27874g
   Evidence: PMID 15978040
   KEGG R00104

13. succinate-semialdehyde dehydrogenase (NADP), EC 1.2.1.16
   H2O + NADP(+) + succinic semialdehyde -> 2 H+ + NADPH + succinate  (cytoplasm)
   Genes: YALI0F26191g
   Evidence: PMID 11031268
   KEGG R00714
   Note: Reaction included due to bidirectional BLAST with S. cerevisiae gene, added by getModelFromHomology

14. NAD kinase, EC 2.7.1.23, 2.7.1.86
   ATP + NAD -> ADP + H+ + NADP(+)  (mitochondrion)
   Genes: YALI0E17963g or YALI0E23991g or YALI0E27874g
   Evidence: PMID 15978040
   KEGG R00104

15. NAD nucleosidase nuclear, EC 3.5.1.-
   H2O + NAD -> ADP-ribose + H+ + nicotinamide  (nucleus)
   Genes: YALI0C23034g or YALI0F11583g
   Evidence: PMID 17482543
   KEGG R00102
   Note: Reaction included due to orthology and bidirectional BLAST with S. cerevisiae gene, added by getModelFromHomology

16. NAD synthase, EC 6.3.5.1
   ATP + deamido-NAD(+) + H2O + L-glutamine <-> AMP + diphosphate + H+ + L-glutamate + NAD  (nucleus)
   Genes: YALI0A20108g
   Evidence: PMID 12771147
   Note: Reaction included due to orthology and bidirectional BLAST with S. cerevisiae gene, added by getModelFromHomology

17. NADH kinase, EC 2.7.1.23, 2.7.1.86
   ATP + NADH -> ADP + H+ + NADPH  (cytoplasm)
   Genes: YALI0E23991g or YALI0E27874g
   Evidence: PMID 15978040
   KEGG R00105

18. NADH kinase mitochondrial, EC 2.7.1.23, 2.7.1.86
   ATP + NADH -> ADP + H+ + NADPH  (mitochondrion)
   Genes: YALI0E17963g or YALI0E23991g or YALI0E27874g
   Evidence: PMID 15978040
   KEGG R00105

19. NAPRtase, EC 6.3.4.21
   H+ + nicotinate + PRPP -> diphosphate + nicotinic acid D-ribonucleotide  (mitochondrion)
   Genes: YALI0B00220g
   KEGG R01724
   Note: Reaction included due to orthology and bidirectional BLAST with S. cerevisiae gene, added by getModelFromHomology

20. nicotinamide-nucleotide adenylyltransferase, EC 2.7.7.1, 2.7.7.18
   ATP + H+ + NMN -> diphosphate + NAD  (nucleus)
   Genes: YALI0E25652g
   Evidence: PMID 15078171
   KEGG R00137
   Note: Reaction included due to orthology and bidirectional BLAST with S. cerevisiae gene, added by getModelFromHomology

21. nicotinate-nucleotide diphosphorylase (carboxylating), EC 2.4.2.19
   2 H+ + PRPP + quinolinate -> CO2 + diphosphate + nicotinic acid D-ribonucleotide  (cytoplasm)
   Genes: YALI0E07073g
   KEGG R03348
   Note: Reaction included due to bidirectional BLAST with S. cerevisiae gene, added by getModelFromHomology

22. nicotinate-nucleotide diphosphorylase (carboxylating), EC 2.4.2.19
   2 H+ + PRPP + quinolinate -> CO2 + diphosphate + nicotinic acid D-ribonucleotide  (mitochondrion)
   Genes: YALI0E07073g
   KEGG R03348
   Note: Reaction included due to bidirectional BLAST with S. cerevisiae gene, added by getModelFromHomology

23. guanosine phosphorylase, EC 2.4.2.1
   guanosine + phosphate <-> alpha-D-ribose 1-phosphate + guanine  (mitochondrion)
   Genes: YALI0F30129g
   Evidence: PMID 23670538
   Note: Reaction included due to orthology and bidirectional BLAST with S. cerevisiae gene, added by getModelFromHomology

24. nicotinamidase, EC 3.5.1.19
   H2O + nicotinamide -> ammonium + nicotinate  (cytoplasm)
   Genes: YALI0A21153g
   Note: Reaction included due to orthology and bidirectional BLAST with S. cerevisiae gene, added by getModelFromHomology

25. nicotinamide-nucleotide adenylyltransferase, EC 2.7.7.1, 2.7.7.18
   ATP + H+ + NMN -> diphosphate + NAD  (cytoplasm)
   Genes: YALI0E25652g
   Evidence: PMID 15078171
   KEGG R00137
   Note: Reaction included due to orthology and bidirectional BLAST with S. cerevisiae gene, added by getModelFromHomology

26. purine-nucleoside phosphorylase, EC 2.4.2.1, 2.4.2.28, 3.2.2.3
   nicotinamide ribose + phosphate -> alpha-D-ribose 1-phosphate + H+ + nicotinamide  (cytoplasm)
   Genes: YALI0F03597g and YALI0B13420g and YALI0F30129g
   Evidence: PMID 17482543
   Note: Reaction included due to orthology and bidirectional BLAST with S. cerevisiae gene, added by getModelFromHomology

27. ribosylnicotinamide kinase, EC 2.7.1.173, 2.7.1.22
   ATP + nicotinamide ribose -> ADP + H+ + NMN  (cytoplasm)
   Genes: YALI0B14729g
   Evidence: PMID 15137942
   KEGG R02324
   Note: Reaction included due to orthology with S. cerevisiae gene, added by getModelFromHomology

28. nucleotidase (NMN), EC 3.1.3.5
   H2O + NMN -> nicotinamide ribose + phosphate  (cytoplasm)
   Genes: YALI0A08217g or YALI0C19866g
   Note: Reaction curated by previous model reconstruction (iNL895, iYL619_PCP, etc.)

29. nucleotidase (nicotinate D-ribonucleotide), EC 3.1.3.5
   H2O + nicotinate D-ribonucleotide -> phosphate + nicotinate D-ribonucleoside  (cytoplasm)
   Genes: YALI0A08217g or YALI0C19866g
   Note: Reaction curated by previous model reconstruction (iNL895, iYL619_PCP, etc.)

30. nicotinate riboside kinase, EC 2.7.1.22
   ATP + nicotinate D-ribonucleoside -> ADP + H+ + nicotinate D-ribonucleotide  (cytoplasm)
   Genes: YALI0B14729g
   Note: Reaction curated by previous model reconstruction (iNL895, iYL619_PCP, etc.)

Genes: YALI0F26785g, YALI0E11913g, YALI0F08283g, YALI0E23991g, YALI0E27874g, YALI0E17963g, YALI0C23034g, YALI0F11583g, YALI0A20108g, YALI0B00220g, YALI0A21153g, YALI0E25652g, YALI0E07073g, YALI0F03597g, YALI0B13420g, YALI0F30129g, YALI0B14729g, YALI0F26191g, YALI0A08217g, YALI0C19866g

Subsystem: Nicotinate and nicotinamide metabolism